# Other glycan degradation - Escherichia coli W
KEGG pathway ell00511
Organism: Escherichia coli W (Prokaryotes > Bacteria > Enterobacteria > Escherichia)
Genes are placed on KEGG's reference pathway by orthology. The organism may not use every step.
Class: Metabolism > Glycan biosynthesis and metabolism

## Genes
- lacZ (WFL_02075): beta-D-galactosidase [K01190; EC 3.2.1.23]
- ebgA (WFL_16335): cryptic beta-D-galactosidase subunit alpha [K12111; EC 3.2.1.23]
- ebgC (WFL_16340): cryptic beta-D-galactosidase subunit beta [K12112]
